One subsystem of AGORA 1.03 Corynebacterium striatum ATCC 6940, a genome-scale metabolic model of Corynebacterium striatum ATCC 6940: 6 reactions and 7 genes.

1. 8-amino-7-oxononanoate synthase, EC 2.3.1.47
   L-alanine + H+ + Pimeloyl-CoA <-> 8-Amino-7-oxononanoate + CO2 + CoA  (cytosol)
   Genes: g.1991.peg.2398

2. adenosylmethionine-8-amino-7-oxononanoate transaminase, EC 2.6.1.62
   8-Amino-7-oxononanoate + S-Adenosyl-L-methionine <-> S-Adenosyl-4-methylthio-2-oxobutanoate + 7,8-Diaminononanoate  (cytosol)
   Genes: 525268.3.peg.1665

3. dethiobiotin synthase, EC 6.3.3.3
   ATP + CO2 + 7,8-Diaminononanoate -> ADP + Dethiobiotin + 3 H+ + phosphate  (cytosol)
   Genes: 525268.3.peg.1666

4. Biotin synthase, EC 2.8.1.6
   S-Adenosyl-L-methionine + Dethiobiotin + Sulfur -> Biotin + 5-Deoxyadenosine + H+ + L-methionine  (cytosol)
   Genes: 525268.3.peg.1651

5. 8-amino-7-oxononanoate synthase (pimeloyl-ACP), EC 2.3.1.47
   L-alanine + H+ + Pimeloyl-ACP <-> 8-Amino-7-oxononanoate + acyl carrier protein + CO2  (cytosol)
   Genes: 525268.3.peg.724

6. biotin-carboxyl-carrier-protein:carbon-dioxide ligase (ADP-forming)
   Holocarboxylase (biotin covalent bound to Lys residue of apoC) + ATP + Bicarbonate -> ADP + Carboxybiotin-carboxyl-carrier protein + H+ + phosphate  (cytosol)
   Genes: unknown genes and (g.1991.peg.1053 or g.1991.peg.1402) and (g.1991.peg.1402 or g.1991.peg.1053)

Genes: 525268.3.peg.1665, g.1991.peg.2398, 525268.3.peg.724, g.1991.peg.1053, g.1991.peg.1402, 525268.3.peg.1651, 525268.3.peg.1666

Subsystem: Biotin metabolism